KBase model GCF_001558415.1, a genome-scale metabolic model of Vibrio fluvialis: subsystems with one or two reactions
The model file names no subsystems; reactions are grouped by the subsystem or pathway that their identifiers have in BiGG, VMH, KEGG or MetaCyc, so a group may be only a fragment of its pathway.

Biosynthesis of siderophore group nonribosomal peptides
1. Isochorismate pyruvate-hydrolase, EC 3.3.2.1
   H2O + Isochorismate => Pyruvate + 2,3-Dihydroxy-2,3-dihydrobenzoate  (cytosol)
   Genes: AL536_RS00145 and AL536_RS04510 and AL536_RS04410 and AL536_RS11425

Cysteine Metabolism
1. Sulfate adenyltransferase
   H2O + ATP + GTP + Sulfate <=> Phosphate + PPi + GDP + H+ + APS  (cytosol)
   Genes: AL536_RS22175 and AL536_RS22170
2. O3-acetyl-L-serine:thiosulfate 2-amino-2-carboxyethyltransferase (reducing, L-cysteine-forming), EC 2.5.1.47, 2.5.1.49
   H2S2O3 + O-Acetyl-L-serine + trdrd => Acetate + H+ + Sulfite + L-Cysteine + trdox  (cytosol)
   Genes: AL536_RS16355 and AL536_RS00255

S-adenosyl-L-methionine cycle I
1. S-ribosylhomocysteine lyase, EC 4.4.1.21
   S-Ribosylhomocysteine => Homocysteine + 4-5-dihydroxy-2-3-pentanedione  (cytosol)
   Genes: AL536_RS18015

glycerol-3-phosphate to cytochrome bo oxidase electron transfer
1. sn-glycerol 3-phosphate:ubiquinone-8 oxidoreductase, EC 1.1.5.3, 1.1.99.5
   Glycerol-3-phosphate + Ubiquinone-8 => Glycerone-phosphate + Ubiquinol-8  (cytosol)
   Genes: AL536_RS04350 or (AL536_RS02450 and AL536_RS02455)
2. anaerobic glycerol-3-phosphate dehydrogenase, EC 1.1.5.3, 1.1.99.5
   Glycerol-3-phosphate + 2-Demethylmenaquinone 8 => Glycerone-phosphate + 2-Demethylmenaquinol 8  (cytosol)
   Genes: AL536_RS04350 or (AL536_RS02450 and AL536_RS02455)

superpathway of (Kdo)2-lipid A biosynthesis
1. D-arabinose-5-phosphate aldose-ketose-isomerase, EC 5.3.1.13
   D-Arabinose5-phosphate <=> D-Ribulose5-phosphate  (cytosol)
   Genes: AL536_RS22340

(aminomethyl)phosphonate degradation
1. diphosphate phosphohydrolase, EC 3.6.1.1
   H2O + PPi => 2 Phosphate + H+  (cytosol)
   Genes: AL536_RS12270 or AL536_RS22245

Lipid A-core biosynthesis (E. coli K-12)
1. heptosyltransferase I (LPS core synthesis), EC 2.4.-.-
   3 H+ + kdo2-lipid a + ADP-L-glycero-D-manno-heptose <=> ADP + heptosyl-kdo2-lipidA  (cytosol)
   Genes: AL536_RS19695
2. heptosyltransferase II (LPS core synthesis), EC 2.-.-.-
   ADP-L-glycero-D-manno-heptose + heptosyl-kdo2-lipidA <=> ADP + heptosyl-heptosyl-kdo2-lipidA  (cytosol)
   Genes: AL536_RS19675

Taurine and hypotaurine metabolism
1. ATP:acetate phosphotransferase, EC 2.7.2.1, 2.7.2.15
   ATP + Acetate <=> ADP + Acetylphosphate  (cytosol)
   Genes: AL536_RS05400 and AL536_RS11775
2. acetyl-CoA:phosphate acetyltransferase, EC 2.3.1.8
   Phosphate + Acetyl-CoA <=> CoA + Acetylphosphate  (cytosol)
   Genes: AL536_RS11770

spermine and spermidine degradation I
1. Spermidine acetyltransferase, EC 2.3.1.57
   Acetyl-CoA + Spermidine => CoA + H+ + N1-Acetylspermidine  (cytosol)
   Genes: AL536_RS01085

Inositol phosphate metabolism
1. 1D-myo-Inositol 1-phosphate phosphohydrolase, EC 3.1.3.25
   H2O + Inositol 1-phosphate => Phosphate + L-Inositol  (cytosol)
   Genes: AL536_RS17170
2. 1D-myo-Inositol 4-phosphate phosphohydrolase, EC 3.1.3.25
   H2O + Inositol 4-phosphate => Phosphate + L-Inositol  (cytosol)
   Genes: AL536_RS17170

Purine and Pyrimidine Biosynthesis
1. dihydroorotic acid (menaquinone-8), EC 1.3.3.1
   S-Dihydroorotate + Menaquinone 8 => Orotate + Menaquinol 8  (cytosol)
   Genes: AL536_RS13665

Naphthalene degradation
1. rxn04713, EC 2.8.3.-
   Succinyl-CoA + Naphthyl-2-methyl-succinic acid <=> Succinate + Naphthyl-2-methyl-succinyl-CoA  (cytosol)
   Genes: AL536_RS00265 and AL536_RS05185

Cyanoamino acid metabolism
1. (5-Glutamyl)-peptide:amino-acid 5-glutamyltransferase, EC 2.3.2.2
   L-Glutamate + L-3-Cyanoalanine <=> H2O + gamma-Glutamyl-beta-cyanoalanine  (cytosol)
   Genes: AL536_RS03525 and AL536_RS19850

Phosphonate and phosphinate metabolism
1. (2-Aminoethyl)phosphonate:pyruvate aminotransferase, EC 2.6.1.37
   Pyruvate + Ciliatine <=> L-Alanine + Phosphonoacetaldehyde  (cytosol)
   Genes: AL536_RS03160
2. 2-Phosphonoacetaldehyde phosphonohydrolase, EC 3.11.1.1
   H2O + Phosphonoacetaldehyde => Phosphate + H+ + Acetaldehyde  (cytosol)
   Genes: AL536_RS03150

glycerol degradation I
1. glycerol transport in/out via diffusion reversible
   Glycerol [cytosol] <=> Glycerol [extracellular space]
   Genes: AL536_RS02460

catechol degradation to beta-ketoadipate
1. 2,5-Dihydro-5-oxofuran-2-acetate lyase (decyclizing), EC 5.5.1.1
   Muconolactone <=> H+ + cis,cis-Muconate  (cytosol)
   Genes: AL536_RS06465

Teichoic acid biosynthesis
1. trans-hexaprenyltranstransferase, EC 2.5.1.-, 2.5.1.30
   Isopentenyldiphosphate + all-trans-Hexaprenyl diphosphate => PPi + H+ + all-trans-Heptaprenyl diphosphate  (cytosol)
   Genes: AL536_RS18635

superpathway of phospholipid biosynthesis I (bacteria)
1. acyl-CoA:sn-glycerol-3-phosphate 1-O-acyltransferase, EC 2.3.1.15
   Glycerol-3-phosphate + strcoa => CoA + 1-octadecanoyl-sn-glycerol 3-phosphate  (cytosol)
   Genes: AL536_RS20945 or (AL536_RS10465 and AL536_RS18190)

Carbon fixation in photosynthetic organisms
1. Sedoheptulose 1,7-bisphosphate D-glyceraldehyde-3-phosphate-lyase, EC 4.1.2.-, 4.1.2.13
   Sedoheptulose 1,7-bisphosphate <=> Glycerone-phosphate + D-Erythrose4-phosphate  (cytosol)
   Genes: AL536_RS18375
2. D-Fructose 6-phosphate:D-glyceraldehyde-3-phosphate glycolaldehyde transferase, EC 2.2.1.1
   D-fructose-6-phosphate + Glyceraldehyde3-phosphate <=> D-Xylulose5-phosphate + D-Erythrose4-phosphate  (cytosol)
   Genes: AL536_RS03060 and AL536_RS18400

Peptidoglycan Metabolism
1. Undecaprenyl-diphospho-N-acetylmuramoyl-(N-acetylglucosamine)-, EC 6.3.1.2
   ATP + NH3 + Undecaprenyl-diphospho-N-acetylmuramoyl-(N-acetylglucosamine)-L-alanyl-D-glutamyl-L-lysyl-D-alanyl-D-alanine => ADP + Phosphate + H+ + Undecaprenyl-diphospho-N-acetylmuramoyl-(N-acetylglucosamine)-L-alanyl-D-glutaminyl-L-lysyl-D-alanyl-D-alanine  (cytosol)
   Genes: AL536_RS21210

Tyrosine metabolism
1. 5-Carboxymethyl-2-hydroxymuconate delta2,delta4-2-oxo,delta3-isomerase, EC 5.3.3.10
   5-Carboxymethyl-2-hydroxymuconate <=> 5-Carboxy-2-oxohept-3-enedioate  (cytosol)
   Genes: AL536_RS21640

Transport, periplasmatic
1. Uridine permease
   H+ [extracellular space] + Uridine [extracellular space] <=> H+ [cytosol] + Uridine [cytosol]
   Genes: AL536_RS17605 and AL536_RS06345
2. cellobiose transport via PEP:Pyr PTS
   Phosphoenolpyruvate [cytosol] + CELB [extracellular space] <=> Pyruvate [cytosol] + cellobiose 6-phoshate [cytosol]
   Genes: AL536_RS14470

Lipoic acid metabolism
1. ATP:lipoate adenylyltransferase, EC 2.7.7.63
   ATP + Lipoate <=> PPi + Lipoyl-AMP  (cytosol)
   Genes: AL536_RS17580 and AL536_RS00315

superoxide radicals degradation
1. Superoxide:superoxide oxidoreductase, EC 1.15.1.1
   2 H+ + 2 O2- => O2 + H2O2  (cytosol)
   Genes: AL536_RS21525 or AL536_RS10230

superpathway of chorismate metabolism
1. GTP 7,8-8,9-dihydrolase, EC 3.5.4.16
   H2O + GTP => Formate + H+ + 7,8-Dihydroneopterin 3'-triphosphate  (cytosol)
   Genes: AL536_RS03090
2. 1,4-dihydroxy-2-naphthoate octaprenyltransferase, EC 2.5.1.74
   1-4-Dihydroxy-2-naphthoate + Farnesylfarnesylgeraniol => CO2 + PPi + 2-Demethylmenaquinol 8  (cytosol)

Citric Acid Cycle
1. fumarate reductase, EC 1.3.99.1
   Fumarate + Menaquinol 8 <=> Succinate + Menaquinone 8  (cytosol)
   Genes: (AL536_RS21725 and AL536_RS10020) or (AL536_RS10010 and AL536_RS10015 and AL536_RS21715 and AL536_RS21710) or (AL536_RS21720 and AL536_RS21725 and AL536_RS10025 and AL536_RS10020)
2. fumarate reductase, EC 1.3.99.1
   Fumarate + 2-Demethylmenaquinol 8 <=> Succinate + 2-Demethylmenaquinone 8  (cytosol)
   Genes: (AL536_RS21725 and AL536_RS10020) or (AL536_RS21715 and AL536_RS10015 and AL536_RS10010 and AL536_RS21710) or (AL536_RS21720 and AL536_RS21725 and AL536_RS10025 and AL536_RS10020)

rubber biosynthesis
1. Farnesyl diphosphate:Isopentenyl diphosphate farnesyl cistransferase, EC 2.5.1.-
   Isopentenyldiphosphate + Farnesyldiphosphate => PPi + H+ + trans,trans,cis-Geranylgeranyl diphosphate  (cytosol)
   Genes: AL536_RS09150

Tryptophan metabolism
1. L-tryptophan indole-lyase (deaminating; pyruvate-forming), EC 4.1.99.1
   H2O + L-Tryptophan => NH3 + Pyruvate + indol  (cytosol)
   Genes: AL536_RS07365

Alanine and Aspartate Metabolism
1. D-Amino acid dehydrogenase, EC 1.4.99.1
   H2O + FAD + H+ + D-Alanine <=> NH3 + Pyruvate + FADH2  (cytosol)
   Genes: AL536_RS17015

Lipids
1. acyl-CoA dehydrogenase (hexadecanoyl-CoA)
   NADH + H+ + (2E)-Hexadecenoyl-CoA => NAD + Palmitoyl-CoA  (cytosol)
   Genes: AL536_RS15050

heterolactic fermentation
1. rxn11040, EC 1.1.1.343, 1.1.1.44
   NAD + 6-Phospho-D-gluconate <=> NADH + CO2 + D-Ribulose5-phosphate  (cytosol)
   Genes: AL536_RS05820 and AL536_RS12695

ATP biosynthesis
1. F(1)-ATPase, EC 3.6.3.14, 7.1.2.2
   ADP [cytosol] + Phosphate [cytosol] + 4 H+ [extracellular space] <=> H2O [cytosol] + ATP [cytosol] + 3 H+ [cytosol]
   Genes: AL536_RS20355 and AL536_RS20365 and AL536_RS01685 and AL536_RS01690 and AL536_RS01680 and AL536_RS01695 and AL536_RS20350 and AL536_RS20345 and AL536_RS20360 and AL536_RS01700 and AL536_RS20325

Carbohydrates and related molecules
1. 6-phospho-beta-glucosidase
   H2O + Salicin-6P => D-glucose-6-phosphate + Saligenin  (cytosol)
   Genes: AL536_RS11510

adenosylcobalamin biosynthesis II (aerobic)
1. S-adenosyl-L-methionine:uroporphyrinogen-III C-methyltransferase, EC 2.1.1.107
   S-Adenosyl-L-methionine + UroporphyrinogenIII <=> S-Adenosyl-homocysteine + H+ + Precorrin 1  (cytosol)
   Genes: AL536_RS22165 and AL536_RS02340 and AL536_RS11845
2. S-adenosyl-L-methionine:precorrin-1 C-methyltransferase, EC 2.1.1.107
   S-Adenosyl-L-methionine + Precorrin 1 <=> S-Adenosyl-homocysteine + Precorrin 2  (cytosol)
   Genes: AL536_RS22165 and AL536_RS02340 and AL536_RS11845

D-Alanine metabolism
1. alanine racemase, EC 5.1.1.1
   L-Alanine <=> D-Alanine  (cytosol)
   Genes: AL536_RS02260 and AL536_RS18975 and AL536_RS04830
2. D-AlanineD-Alanine ligase (ADP-forming), EC 6.3.2.4
   ATP + 2 D-Alanine => ADP + Phosphate + H+ + Ala-Ala  (cytosol)

superpathway of methylglyoxal degradation
1. D-lactate dehydrogenase, EC 1.1.-.-, 1.1.2.4, 1.1.5.-
   D-Lactate + Ubiquinone-8 => Pyruvate + Ubiquinol-8  (cytosol)
   Genes: AL536_RS06270

aerobic respiration I (cytochrome c)
1. dihydronicotinamide adenine dinucleotide-coenzyme Q reductase, EC 1.6.5.2, 1.6.5.3, 1.6.5.9
   NADH + H+ + Ubiquinone-8 => NAD + Ubiquinol-8  (cytosol)
   Genes: AL536_RS15370 and AL536_RS04735
2. fumarate reductase complex (i.e. FRD, involved in anaerobic respiration, repressed in aerobic respiration), EC 1.3.5.1, 1.3.99.1
   Succinate + Ubiquinone-8 <=> Fumarate + Ubiquinol-8  (cytosol)
   Genes: (AL536_RS21725 and AL536_RS10020) or (AL536_RS21715 and AL536_RS10015 and AL536_RS10010 and AL536_RS21710) or (AL536_RS21720 and AL536_RS21725 and AL536_RS10025 and AL536_RS10020)

ophiobolin F biosynthesis
1. geranylgeranyl-diphosphate:isopentenyl-diphosphate transtransferase, EC 2.5.1.81
   Isopentenyldiphosphate + Geranylgeranyl diphosphate => PPi + H+ + pendp  (cytosol)
   Genes: AL536_RS18635

Synthesis and degradation of ketone bodies
1. (R)-3-Hydroxybutanoate:NAD+ oxidoreductase, EC 1.1.1.30
   NAD + (R)-3-Hydroxybutanoate <=> NADH + H+ + Acetoacetate  (cytosol)
   Genes: AL536_RS00105
2. (S)-3-hydroxy-3-methylglutaryl-CoA acetoacetate-lyase (acetyl-CoA-forming), EC 4.1.3.4
   HMG-CoA <=> Acetyl-CoA + Acetoacetate  (cytosol)
   Genes: AL536_RS05245

enterobacterial common antigen biosynthesis
1. UDP-N-acetyl-D-glucosamine:undecaprenyl-phosphate N-acetyl-D-glucosamine phosphotransferase, EC 2.7.8.33
   UDP-N-acetylglucosamine + Undecaprenylphosphate <=> UMP + Undecaprenyl diphospho N-acetyl-glucosamine  (cytosol)
   Genes: AL536_RS19530

Quinone Biosynthesis
1. PPTT, EC 2.5.1.-, 2.5.1.33
   Isopentenyldiphosphate + pendp => PPi + H+ + all-trans-Hexaprenyl diphosphate  (cytosol)
   Genes: AL536_RS18635

L-methionine salvage from L-homocysteine
1. S-methylmethionine homocysteine transmethylase, EC 2.1.1.10
   Homocysteine + S-Methyl-L-methionine <=> 2 L-Methionine + H+  (cytosol)
   Genes: AL536_RS02905 and AL536_RS05850

pyruvate fermentation to hexanol (engineered)
1. trans-2-hexenoyl-CoA  reductase (NAD+), EC 1.3.1.44
   NADH + H+ + (2E)-Hexenoyl-CoA => NAD + Hexanoyl-CoA  (cytosol)
   Genes: AL536_RS15050

long-chain fatty acid activation
1. acyl-coenzyme A ligase, EC 6.2.1.3
   ATP + CoA + ocdca => PPi + AMP + H+ + strcoa  (cytosol)
   Genes: AL536_RS07875 and AL536_RS01420 and AL536_RS15730 and AL536_RS17540
2. acyl-coenzyme A ligase, EC 6.2.1.3
   ATP + CoA + Myristic acid => PPi + AMP + H+ + Myristoyl-CoA  (cytosol)
   Genes: AL536_RS07875 and AL536_RS01420 and AL536_RS15730 and AL536_RS17540

Methionine and cysteine metabolism
1. O-Succinyl-L-homoserine succinate-lyase (adding cysteine), EC 2.5.1.48
   Succinate + H+ + Cystathionine <=> L-Cysteine + O-Succinyl-L-homoserine  (cytosol)
   Genes: AL536_RS21575

L-valine degradation I
1. isobutyryl-CoA dehydrogenase, EC 1.3.8.-
   FADH2 + Methacrylyl-CoA => FAD + H+ + Isobutyryl-CoA  (cytosol)
   Genes: AL536_RS05210

Valine, leucine, and isoleucine metabolism
1. 3-Hydroxy-2-methylpropanoate:NAD+ oxidoreductase, EC 1.1.1.31
   NAD + 3-Hydroxyisobutyrate <=> NADH + H+ + 3-Oxo-2-methylpropanoate  (cytosol)
   Genes: AL536_RS05195 or (AL536_RS15880 and AL536_RS20400)

Central Metabolism
1. 2-oxoglutarate synthase (rev), EC 1.2.7.3
   CO2 + H+ + Succinyl-CoA + Reducedferredoxin <=> CoA + 2-Oxoglutarate + Oxidizedferredoxin  (cytosol)
   Genes: AL536_RS11205 or AL536_RS11210

Carbon fixation pathways in prokaryotes
1. Succinate:(acceptor) oxidoreductase, EC 1.3.99.1
   Fumarate + FADH2 => FAD + Succinate + H+  (cytosol)
   Genes: AL536_RS10010 or AL536_RS10015 or (AL536_RS21720 and AL536_RS21725 and AL536_RS10025 and AL536_RS10020) or AL536_RS21710 or AL536_RS21715

superpathway of cytosolic glycolysis (plants), pyruvate dehydrogenase and TCA cycle
1. 2-Oxoglutarate dehydrogenase complex, EC 1.2.1.M9, 1.2.4.2, 1.8.1.4
   NAD + CoA + 2-Oxoglutarate <=> NADH + CO2 + Succinyl-CoA  (cytosol)
   Genes: AL536_RS10030 or AL536_RS10035

Channel-type facilitator
1. potassium transport out via proton antiport, EC 2.A.37.-.-
   H+ [extracellular space] + K+ [cytosol] <=> H+ [cytosol] + K+ [extracellular space]
   Genes: AL536_RS00805 or (AL536_RS20120 and AL536_RS20410) or (AL536_RS00800 and AL536_RS20115)

Nucleotide Metabolism
1. adenylate kinase (Inorganic triphosphate)
   AMP + Triphosphate <=> ADP + PPi  (cytosol)
   Genes: AL536_RS16250

Aminobenzoate degradation
1. 4-Nitrophenyl phosphate phosphohydrolase, EC 3.1.3.1, 3.1.3.2, 3.1.3.41
   H2O + 4-Nitrophenyl phosphate => Phosphate + PNP  (cytosol)
   Genes: AL536_RS13910

superpathway of histidine, purine, and pyrimidine biosynthesis
1. (S)-dihydroorotate:quinone oxidoreductase, EC 1.3.3.1, 1.3.5.2
   S-Dihydroorotate + Ubiquinone-8 => Orotate + Ubiquinol-8  (cytosol)
   Genes: AL536_RS13665

Transport, Outer Membrane Porin
1. Potassium uptake, EC 1.A.1.-.-
   K+ [extracellular space] <=> K+ [cytosol]
   Genes: AL536_RS13350

Respiration
1. Ferredoxin:NADP+ oxidoreductase, EC 1.18.1.2
   NADP + H+ + Reducedferredoxin <=> NADPH + Oxidizedferredoxin  (cytosol)
   Genes: AL536_RS15620

sedoheptulose bisphosphate bypass
1. ATP:Sedoheptulose 7-phosphate 1-phosphotransferase, EC 2.7.1.11
   ATP + Sedoheptulose7-phosphate <=> ADP + H+ + Sedoheptulose 1,7-bisphosphate  (cytosol)
   Genes: AL536_RS21550

Alternate Carbon
1. S-adenosyl-L-methionine:(E)-prop-1-ene-1,2,3-tricarboxylate 2'-O-methyltransferase, EC 2.1.1.144
   S-Adenosyl-L-methionine + trans-Aconitate <=> S-Adenosyl-homocysteine + (E)-3-(Methoxycarbonyl)pent-2-enedioate  (cytosol)
   Genes: AL536_RS06910

superpathway of purine nucleotides de novo biosynthesis II
1. glycinamide ribonucleotide transformylase, EC 2.1.2.-
   ATP + Formate + GAR => ADP + Phosphate + H+ + N-Formyl-GAR  (cytosol)
   Genes: AL536_RS14370

pentose phosphate pathway (oxidative branch) I
1. D-glucose-6-phosphate:NADP+ 1-oxidoreductase, EC 1.1.1.363, 1.1.1.49
   NADP + D-glucose-6-phosphate <=> NADPH + H+ + 6-phospho-D-glucono-1-5-lactone  (cytosol)
   Genes: AL536_RS05810

beta-alanine biosynthesis II
1. Propanoate:CoA ligase (AMP-forming), EC 6.2.1.1, 6.2.1.17
   ATP + CoA + Propionate <=> PPi + AMP + H+ + Propionyl-CoA  (cytosol)
   Genes: AL536_RS13085

Fatty acid activation
1. fatty-acid--CoA ligase (octadecenoate)
   ATP + CoA + octadecenoate => PPi + AMP + Octadecenoyl-CoA  (cytosol)
   Genes: AL536_RS07875 and AL536_RS01420 and AL536_RS15730 and AL536_RS17540

L-lysine biosynthesis I
1. L-Aspartate-4-semialdehyde hydro-lyase (adding pyruvate and cyclizing), EC 4.2.1.52
   Pyruvate + L-Aspartate4-semialdehyde => 2 H2O + H+ + Dihydrodipicolinate  (cytosol)

Fatty acid synthesis
1. Fatty acid biosynthesis (n-C18:0)
   16 NADPH + 15 H+ + Acetoacetyl-ACP + 7 Malonyl-acyl-carrierprotein- => 8 H2O + 16 NADP + 7 CO2 + 7 ACP + Octadecanoyl-ACP  (cytosol)